One subsystem of AGORA2 Bacillus cereus IS195, a genome-scale metabolic model of Bacillus cereus IS195, version 2.01: 5 reactions and 4 genes.

1. alpha,beta-Dihydroxyethyl-TPP:formaldehyde glycolaldehydetransferase
   alpha,beta-Dihydroxyethyl-ThDP + formaldehyde <-> glycerone + H+ + Thiamine diphosphate  (cytosol)
   Genes: WP_000366459.1

2. D-Xylulose-5-phosphate:formaldehyde glycolaldehydetransferase
   formaldehyde + D-xylulose 5-phosphate(2-) <-> glycerone + Glyceraldehyde 3-phosphate  (cytosol)
   Genes: WP_000366459.1

3. formaldehyde dehydrogenase, EC 1.1.1, 1.1.1.284
   hydroxymethylglutathione + NAD+ <-> S-formylglutathionate(1-) + H+ + NADH  (cytosol)
   Genes: IGQ_RS28250

4. S-(hydroxymethyl)glutathione:NADP+ oxidoreductase, EC 1.1.1.284
   S-(hydroxymethyl)glutathione(1-) + NADP+ <-> S-formylglutathionate(1-) + H+ + NADPH  (cytosol)
   Genes: WP_000649061.1 or IGQ_RS28250

5. 5,10-Methylenetetrahydromethanopterin: NADP+ Oxidoreductase
   5,10-Methylenetetrahydromethanopterin + NADP+ <-> 5,10-Methenyl-5,6,7,8-tetrahydromethanopterin + NADPH  (cytosol)
   Genes: WP_000259550.1

Genes: WP_000366459.1, IGQ_RS28250, WP_000259550.1, WP_000649061.1

Subsystem: Methane metabolism